Cardiolipin Biosynthesis CL(14:0/16:0/18:3(9Z,12Z,15Z)/20:0) (SMP0096587, PW097610)

Organism: Drosophila melanogaster
Category: Metabolite Pathway / Metabolic

Summary
Cardiolipin (CL) is an important component of the inner mitochondrial membrane where it constitutes about 20% of the total lipid composition. It is essential for the optimal function of numerous enzymes that are involved in mitochondrial energy metabolism (Wikipedia). Cardiolipin biosynthesis occurs mainly in the mitochondria, but there also exists an alternative synthesis route for CDP-diacylglycerol that takes place in the endoplasmic reticulum. This second route may supplement this pathway. All membrane-localized enzymes are coloured dark green in the image. First, dihydroxyacetone phosphate (or glycerone phosphate) from glycolysis is used by the cytosolic enzyme glycerol-3-phosphate dehydrogenase [NAD(+)] to synthesize sn-glycerol 3-phosphate. Second, the mitochondrial outer membrane enzyme glycerol-3-phosphate acyltransferase esterifies an acyl-group to the sn-1 position of sn-glycerol 3-phosphate to form 1-acyl-sn-glycerol 3-phosphate (lysophosphatidic acid or LPA). Third, the enzyme 1-acyl-sn-glycerol-3-phosphate acyltransferase converts LPA into phosphatidic acid (PA or 1,2-diacyl-sn-glycerol 3-phosphate) by esterifying an acyl-group to the sn-2 position of the glycerol backbone. PA is then transferred to the inner mitochondrial membrane to continue cardiolipin synthesis. Fourth, magnesium-dependent phosphatidate cytidylyltransferase catalyzes the conversion of PA into CDP-diacylglycerol. Fifth, CDP-diacylglycerol--glycerol-3-phosphate 3-phosphatidyltransferase synthesizes phosphatidylglycerophosphate (PGP). Sixth, phosphatidylglycerophosphatase and protein-tyrosine phosphatase dephosphorylates PGP to form phosphatidylglycerol (PG). Last, cardiolipin synthase catalyzes the synthesis of cardiolipin by transferring a phosphatidyl group from a second CDP-diacylglycerol to PG. It requires a divalent metal cation cofactor.

Reactions
1. NADH + Dihydroxyacetone phosphate + Hydrogen Ion => NAD + Glycerol 3-phosphate; catalyst: Glycerol-3-phosphate dehydrogenase [NAD(+)], cytoplasmic (Gpdh)
2. Tetradecanoyl-CoA + Glycerol 3-phosphate => Coenzyme A + LPA(14:0/0:0); catalyst: BcDNA.GH07066 (mino)
3. Palmityl-CoA + LPA(14:0/0:0) => Coenzyme A + PA(14:0/16:0); catalyst: 1-acyl-sn-glycerol-3-phosphate acyltransferase (Agpat1)
4. Transport: PA(14:0/16:0) [Mitochondrial Outer Membrane] => PA(14:0/16:0) [Mitochondrial Inner Membrane]
5. Cytidine triphosphate + PA(14:0/16:0) => CDP-DG(14:0/16:0) + Pyrophosphate; catalyst: Phosphatidate cytidylyltransferase (CdsA-RA); EC 2.7.7.41
6. CDP-DG(14:0/16:0) + Glycerol 3-phosphate => PGP(14:0/16:0) + Cytidine monophosphate; catalyst: CDP-diacylglycerol--glycerol-3-phosphate 3-phosphatidyltransferase (PL D); EC 2.7.8.5
7. PGP(14:0/16:0) + Water => PG(14:0/16:0) + Phosphate; catalyst: Phosphatidylglycerophosphatase and protein-tyrosine phosphatase 1 (PTPMT1)
8. CDP-DG(18:3(9Z,12Z,15Z)/20:0) + PG(14:0/16:0) => Cytidine monophosphate + CL(14:0/16:0/18:3(9Z,12Z,15Z)/20:0); catalyst: Probable cardiolipin synthase (CMP-forming) (CLS)

Linked pathways
Glycolysis via Dihydroxyacetone phosphate

Proteins
Phosphatidate cytidylyltransferase (CdsA-RA, B6IDT4); BcDNA.GH07066 (mino, Q9Y137); 1-acyl-sn-glycerol-3-phosphate acyltransferase (Agpat1, Q9VYJ4); Glycerol-3-phosphate dehydrogenase [NAD(+)], cytoplasmic (Gpdh, Q9VML0); CDP-diacylglycerol--glycerol-3-phosphate 3-phosphatidyltransferase (PL D, Q9VE36); Phosphatidylglycerophosphatase and protein-tyrosine phosphatase 1 (PTPMT1, Q9VCI6); Probable cardiolipin synthase (CMP-forming) (CLS, Q9VBN4)

Metabolites
CDP-DG(14:0/16:0); CDP-DG(18:3(9Z,12Z,15Z)/20:0); CL(14:0/16:0/18:3(9Z,12Z,15Z)/20:0); Coenzyme A; Cytidine monophosphate; Cytidine triphosphate; Dihydroxyacetone phosphate; Glycerol 3-phosphate; Hydrogen Ion; LPA(14:0/0:0); NAD; NADH; PA(14:0/16:0); PG(14:0/16:0); PGP(14:0/16:0); Palmityl-CoA; Phosphate; Pyrophosphate; Tetradecanoyl-CoA; Water

References
PMID 21676256, PMID 22409430, PMID 21985965, PMID 10731132, PMID 12537568, PMID 12537572